Pathway: Pantothenate and CoA biosynthesis - Legionella pneumophila subsp. pneumophila LPE509
KEGG pathway lpu00770
Organism: Legionella pneumophila subsp. pneumophila LPE509 (Prokaryotes > Bacteria > other Gammaproteobacteria > Legionella)
Genes are placed on KEGG's reference pathway by orthology. The organism may not use every step.
Class: Metabolism > Metabolism of cofactors and vitamins

Coenzyme A biosynthesis, pantothenate => CoA (module M00120, complete in this genome)
1. Pantothenate => D-4'-Phosphopantothenate. ATP + Pantothenate <=> ADP + D-4'-Phosphopantothenate (R03018, EC 2.7.1.33). Catalysed by type III pantothenate kinase: LPE509_02299.
2. D-4'-Phosphopantothenate => (R)-4'-Phosphopantothenoyl-L-cysteine. CTP + D-4'-Phosphopantothenate + L-Cysteine <=> CMP + Diphosphate + (R)-4'-Phosphopantothenoyl-L-cysteine (R04231, EC 6.3.2.5). Catalysed by phosphopantothenoylcysteine decarboxylase / phosphopantothenate---cysteine ligase: LPE509_00573.
3. (R)-4'-Phosphopantothenoyl-L-cysteine => Pantetheine 4'-phosphate. (R)-4'-Phosphopantothenoyl-L-cysteine <=> Pantetheine 4'-phosphate + CO2 (R03269, EC 4.1.1.36). Catalysed by phosphopantothenoylcysteine decarboxylase / phosphopantothenate---cysteine ligase: LPE509_00573.
4. Pantetheine 4'-phosphate <=> Dephospho-CoA. ATP + Pantetheine 4'-phosphate <=> Diphosphate + Dephospho-CoA (R03035, EC 2.7.7.3). Catalysed by pantetheine-phosphate adenylyltransferase: LPE509_02669.
5. Dephospho-CoA => CoA. ATP + Dephospho-CoA <=> ADP + CoA (R00130, EC 2.7.1.24). Catalysed by dephospho-CoA kinase: LPE509_01735.

Pantothenate biosynthesis, valine/L-aspartate => pantothenate (module M00119, partly present)
1. L-Valine <=> 3-Methyl-2-oxobutanoic acid. Reaction R01214. No gene is listed for this step.
2. 3-Methyl-2-oxobutanoic acid => 2-Dehydropantoate. 5,10-Methylenetetrahydrofolate + 3-Methyl-2-oxobutanoic acid + H2O <=> Tetrahydrofolate + 2-Dehydropantoate (R01226, EC 2.1.2.11). Catalysed by 3-methyl-2-oxobutanoate hydroxymethyltransferase: LPE509_00369.
3. 2-Dehydropantoate <=> (R)-Pantoate. Reaction R02472. No gene is listed for this step.
4. New starting compound: L-Aspartate => beta-Alanine. L-Aspartate <=> beta-Alanine + CO2 (R00489, EC 4.1.1.11). Catalysed by aspartate 1-decarboxylase: LPE509_00083.
5. (R)-Pantoate + beta-Alanine => Pantothenate. ATP + (R)-Pantoate + beta-Alanine <=> AMP + Diphosphate + Pantothenate (R02473, EC 6.3.2.1). Catalysed by pantoate--beta-alanine ligase: LPE509_00368.

Further reactions
CoA + Apo-[acyl-carrier protein] => Acyl-carrier protein + Adenosine 3',5'-bisphosphate. CoA + Apo-[acyl-carrier protein] <=> Adenosine 3',5'-bisphosphate + Acyl-carrier protein (R01625, EC 2.7.8.-). Catalysed by 4'-phosphopantetheinyl transferase: LPE509_02430.
Pantetheine => Pantetheine 4'-phosphate. ATP + Pantetheine <=> ADP + Pantetheine 4'-phosphate (R02971, EC 2.7.1.33). Catalysed by type III pantothenate kinase: LPE509_02299.
N-((R)-Pantothenoyl)-L-cysteine => (R)-4'-Phosphopantothenoyl-L-cysteine. ATP + N-((R)-Pantothenoyl)-L-cysteine <=> ADP + (R)-4'-Phosphopantothenoyl-L-cysteine (R04391, EC 2.7.1.33). Catalysed by type III pantothenate kinase: LPE509_02299.

Modules complete in this genome
Coenzyme A biosynthesis, pantothenate => CoA (M00120)
